Pathway: Terpenoid backbone biosynthesis - Brevundimonas sp. NIBR11
KEGG pathway bren00900
Organism: Brevundimonas sp. NIBR11 (Prokaryotes > Bacteria > Alphaproteobacteria > Brevundimonas)
Derived from the reference map by orthology, which does not show that the pathway is active here.
Only part of this genome's gene assignments is listed here.
Class: Metabolism > Metabolism of terpenoids and polyketides

[C5 isoprenoid biosynthesis, non-mevalonate pathway (module M00096, complete in this genome)]
1. D-Glyceraldehyde 3-phosphate + Pyruvate <=> 1-Deoxy-D-xylulose 5-phosphate. Pyruvate + D-Glyceraldehyde 3-phosphate <=> 1-Deoxy-D-xylulose 5-phosphate + CO2 (R05636, EC 2.2.1.7). Catalysed by 1-deoxy-D-xylulose-5-phosphate synthase: dxs_2 (KKHFBJBL_02012).
2. 1-Deoxy-D-xylulose 5-phosphate => 2-C-Methyl-D-erythritol 4-phosphate. 2-C-Methyl-D-erythritol 4-phosphate + NADP+ <=> 1-Deoxy-D-xylulose 5-phosphate + NADPH + H+ (R05688, EC 1.1.1.267). Catalysed by 1-deoxy-D-xylulose-5-phosphate reductoisomerase: dxr (KKHFBJBL_01427).
3. 2-C-Methyl-D-erythritol 4-phosphate => 4-(Cytidine 5'-diphospho)-2-C-methyl-D-erythritol. 2-C-Methyl-D-erythritol 4-phosphate + CTP <=> 4-(Cytidine 5'-diphospho)-2-C-methyl-D-erythritol + Diphosphate (R05633, EC 2.7.7.60). Catalysed by 2-C-methyl-D-erythritol 4-phosphate cytidylyltransferase / 2-C-methyl-D-erythritol 2,4-cyclodiphosphate synthase: ispDF (KKHFBJBL_01346).
4. 4-(Cytidine 5'-diphospho)-2-C-methyl-D-erythritol => 2-Phospho-4-(cytidine 5'-diphospho)-2-C-methyl-D-erythritol. 4-(Cytidine 5'-diphospho)-2-C-methyl-D-erythritol + ATP <=> 2-Phospho-4-(cytidine 5'-diphospho)-2-C-methyl-D-erythritol + ADP (R05634, EC 2.7.1.148). Catalysed by 4-diphosphocytidyl-2-C-methyl-D-erythritol kinase: ispE (KKHFBJBL_00533).
5. 2-Phospho-4-(cytidine 5'-diphospho)-2-C-methyl-D-erythritol => 2-C-Methyl-D-erythritol 2,4-cyclodiphosphate. 2-Phospho-4-(cytidine 5'-diphospho)-2-C-methyl-D-erythritol <=> 2-C-Methyl-D-erythritol 2,4-cyclodiphosphate + CMP (R05637, EC 4.6.1.12). Catalysed by 2-C-methyl-D-erythritol 4-phosphate cytidylyltransferase / 2-C-methyl-D-erythritol 2,4-cyclodiphosphate synthase: ispDF.
6. 2-C-Methyl-D-erythritol 2,4-cyclodiphosphate => 1-Hydroxy-2-methyl-2-butenyl 4-diphosphate. 2-C-Methyl-D-erythritol 2,4-cyclodiphosphate + 2 Reduced ferredoxin <=> 1-Hydroxy-2-methyl-2-butenyl 4-diphosphate + H2O + 2 Oxidized ferredoxin (R08689, EC 1.17.7.1). Catalysed by (E)-4-hydroxy-3-methylbut-2-enyl-diphosphate synthase: ispG (KKHFBJBL_03006). Alternatively: 1-Hydroxy-2-methyl-2-butenyl 4-diphosphate + H2O + Oxidized flavodoxin <=> 2-C-Methyl-D-erythritol 2,4-cyclodiphosphate + Reduced flavodoxin (R10859, EC 1.17.7.3). Catalysed by (E)-4-hydroxy-3-methylbut-2-enyl-diphosphate synthase: ispG.
7. 1-Hydroxy-2-methyl-2-butenyl 4-diphosphate => Isopentenyl diphosphate. 1-Hydroxy-2-methyl-2-butenyl 4-diphosphate + 2 Reduced ferredoxin + 2 H+ <=> Isopentenyl diphosphate + 2 Oxidized ferredoxin + H2O (R05884, EC 1.17.7.4). Catalysed by 4-hydroxy-3-methylbut-2-en-1-yl diphosphate reductase: ispH (KKHFBJBL_01975).
8. Isopentenyl diphosphate <=> Dimethylallyl diphosphate (R01123, EC 5.3.3.2). Catalysed by isopentenyl-diphosphate Delta-isomerase: fni (KKHFBJBL_01852).

[Further reactions]
Acetyl-CoA <=> Acetoacetyl-CoA. 2 Acetyl-CoA <=> CoA + Acetoacetyl-CoA (R00238, EC 2.3.1.9). Catalysed by acetyl-CoA C-acetyltransferase: KKHFBJBL_00382, fadA_3 (KKHFBJBL_00389), thlA (KKHFBJBL_01131).
trans-Anhydromevalonate 5-phosphate => Isopentenyl phosphate. trans-Anhydromevalonate 5-phosphate <=> Isopentenyl phosphate + CO2 (R12895, EC 4.1.1.126). Catalysed by flavin prenyltransferase: ubiX (KKHFBJBL_01104).
1-Hydroxy-2-methyl-2-butenyl 4-diphosphate => Dimethylallyl diphosphate. Dimethylallyl diphosphate + 2 Oxidized ferredoxin + H2O <=> 1-Hydroxy-2-methyl-2-butenyl 4-diphosphate + 2 Reduced ferredoxin + 2 H+ (R08210, EC 1.17.7.4). Catalysed by 4-hydroxy-3-methylbut-2-en-1-yl diphosphate reductase: ispH.
trans,trans-Farnesyl diphosphate => di-trans,poly-cis-Undecaprenyl diphosphate. trans,trans-Farnesyl diphosphate + 8 Isopentenyl diphosphate <=> di-trans,poly-cis-Undecaprenyl diphosphate + 8 Diphosphate (R06447, EC 2.5.1.31). Catalysed by undecaprenyl diphosphate synthase: uppS (KKHFBJBL_01429).
trans,trans-Farnesyl diphosphate => all-trans-Octaprenyl diphosphate. trans,trans-Farnesyl diphosphate + 5 Isopentenyl diphosphate <=> all-trans-Octaprenyl diphosphate + 5 Diphosphate (R09248, EC 2.5.1.90). Catalysed by octaprenyl-diphosphate synthase: ispB (KKHFBJBL_01882).

[Modules complete in this genome]
C5 isoprenoid biosynthesis, non-mevalonate pathway (M00096)
